putrescine degradation IV in an organism or community that the file does not name
Subsystem of bsubtilis (hollowjellyfish0405/GEM-Analysis-gapseq-AlphaGEM-Zebrafish), a genome-scale metabolic model of an organism or community that the file does not name. It holds 3 reactions and 11 genes.

1. 3-aminopropanal:NAD+ oxidoreductase (rxn00653_c0), EC 1.2.1.3, 1.1.1.70
   2 H+ + NADH + beta-Alanine <=> H2O + NAD + 3-Aminopropanal  (cytosol)
   Genes: sp_O06478_O06478 or sp_O34660_O34660 or sp_P39616_P39616 or sp_P39634_P39634 or sp_P42236_P42236 or sp_P42412_P42412 or sp_P46329_P46329 or sp_P71016_P71016 or sp_P94358_P94358 or sp_P94391_P94391 or sp_P94428_P94428

2. 4-aminobutanal:NAD+ 1-oxidoreductase (rxn01851_c0), EC 1.2.1.3, 1.1.1.70
   H2O + NAD + 4-Aminobutanal => 2 H+ + NADH + GABA  (cytosol)
   Genes: sp_O06478_O06478 or sp_O34660_O34660 or sp_P39616_P39616 or sp_P39634_P39634 or sp_P42236_P42236 or sp_P42412_P42412 or sp_P46329_P46329 or sp_P71016_P71016 or sp_P94358_P94358 or sp_P94391_P94391 or sp_P94428_P94428

3. 1-pyrroline dehydrogenase (rxn13788_c0), EC 1.2.1.19, 1.5.1.35
   2 H2O + NAD + 1-Pyrroline => 2 H+ + NADH + GABA  (cytosol)
   Genes: sp_O06478_O06478 or sp_O34660_O34660 or sp_P39634_P39634 or sp_P42236_P42236 or sp_P71016_P71016 or sp_P94358_P94358 or sp_P94391_P94391 or sp_P94428_P94428

Genes: sp_O06478_O06478, sp_O34660_O34660, sp_P39616_P39616, sp_P39634_P39634, sp_P42236_P42236, sp_P42412_P42412, sp_P46329_P46329, sp_P71016_P71016, sp_P94358_P94358, sp_P94391_P94391, sp_P94428_P94428